EMBL GEMs Clostridium saccharoperbutylacetonicum N1 4 HMT: Reactions with no subsystem
Organism: Clostridium saccharoperbutylacetonicum N1 4 HMT
20 reactions and 23 genes.

reaction | equation | compartment | EC | gene rule | PMID
ALCD3: Alcohol dehydrogenase (propanol) | NAD+ + 1-Propanol <-> H+ + NADH + Propanal | cytosol | 1.1.1.202 | WP_015394823.1 | -
ALCD4y: Alcohol dehydrogenase (butanol) NADP depnedent | NADP+ + Butanol -> Butanal + H+ + NADPH | cytosol | 1.1.1, 1.1.1.-, 1.1.1.1 | WP_015390582.1 | -
ASR2: Arsenate reductase (thioredoxin) | Arsenate + Reduced thioredoxin -> Arsenite + H2O + Oxidized thioredoxin | cytosol | 1.20.4.4 | WP_015391987.1 | -
CMLDC: 4 carboxymuconolactone decarboxylase | 4-Carboxymuconolactone -> CO2 + H+ + 5-Oxo-4,5-dihydrofuran-2-acetate | cytosol | 4.1.1.44 | WP_015393240.1 | -
ECOAH5_2: 3 hydroxyacyl CoA dehydratase  3 hydroxydodecanoyl CoA | (S)-3-Hydroxydodecanoyl-CoA <-> H2O + Trans Dodec 2 enoyl CoA | cytosol | - | WP_015390577.1 | -
FLDO: NAD(P)H-flavin oxidoreductase | Reduced FMN + NADP+ -> FMN + H+ + NADPH | cytosol | 1.5.1.39 | WP_015395031.1 | -
GTHPe_1: Glutathione peroxidase | Oxidized glutathione + 2 H2O <-> 2 Reduced glutathione + Hydrogen peroxide | extracellular space | - | WP_015391156.1 | -
HACD1_2: 3 hydroxyacyl CoA dehydrogenase  acetoacetyl CoA | Acetoacetyl-CoA + H+ + NADH <-> NAD+ + S 3 Hydroxybutyryl CoA | cytosol | - | WP_015390581.1 | -
ECOAH1_2: 3 hydroxyacyl CoA dehydratase  3 hydroxybutanoyl CoA | S 3 Hydroxybutyryl CoA <-> Crotonoyl-CoA + H2O | cytosol | - | WP_015390577.1 | -
NOX: NADH oxidase | H+ + NADH + O2 -> Hydrogen peroxide + NAD+ | cytosol | 1.6.3.3 | WP_015390911.1 and WP_015390912.1 | -
PGM_1: Phosphoglycerate mutase | 3-Phospho-D-glycerate <-> D-Glycerate 2-phosphate | cytosol | 5.4.2.12 | WP_015391552.1 | -
SCYSSL_1: SCYSSL | 2 Reduced glutathione + S-Sulfo-L-cysteine <-> L-Cysteine + Oxidized glutathione + H+ + Sulfite | cytosol | - | - | -
CYSLY3: Cysteine lyase (nadph) | L-Cysteine + H+ + NADPH -> L-Alanine + Hydrogen sulfide + NADP+ | cytosol | - | WP_015392057.1 | -
Growth: Biomass reaction | 0.000215957 10-Formyltetrahydrofolate + 0.497466 L-Alanine + 0.000215957 S-Adenosyl-L-methionine + 0.286451 L-Arginine + 0.233442 L-Asparagine + 0.233442 L-Aspartate + 52.4155 ATP + 0.00504062 Calcium + 0.00504062 Chloride + 0.000557809 CoA + 9.68419e-05 Co2+ + 0.129292 CTP + 0.000686609 Cu2+ + 0.0886878 L-Cysteine + 0.0253397 DATP + 0.0261638 DCTP + 0.0261638 DGTP + 0.0253397 DTTP + 0.000215957 FAD + 0.00650293 Fe2+ + 0.00756142 Fe3+ + 0.254849 L-Glutamine + 0.254849 L-Glutamate + 0.59329 Glycine + 0.208303 GTP + 47.0666 H2O + 0.0917461 L-Histidine + 0.281354 L-Isoleucine + 0.189029 Potassium + 0.436303 L-Leucine + 0.332324 L-Lysine + 0.148832 L-Methionine + 0.00840103 Magnesium + 0.000215957 5,10-Methylenetetrahydrofolate + 0.000669178 Mn2+ + 9.68419e-05 Menaquinol 8 + 0.00177318 NAD+ + 0.000432883 NADP+ + 0.179414 L-Phenylalanine + 0.214074 L-Proline + 0.000215957 Pyridoxal 5'-phosphate + 0.000215957 Riboflavin + 0.208977 L-Serine + 0.004201 Sulfate + 0.000215957 5,6,7,8-Tetrahydrofolate + 0.000215957 Thiamine diphosphate + 0.245675 L-Threonine + 0.0550478 L-Tryptophan + 0.133541 L-Tyrosine + 0.0968419 Undecaprenyl-diphospho-N-acetylmuramoyl-(N-acetylglucosamine)-L-ala-D-glu-meso-2,6-diaminopimeloyl-D-ala-D-ala + 0.139553 UTP + 0.409798 L-Valine + 0.000330231 Zinc -> 52.2462 ADP + 52.2462 H+ + 52.242 Phosphate + 0.749462 Diphosphate | cytosol | - | - | -
CPPPGOAN2_1: Oxygen Independent coproporphyrinogen-III oxidase | 2 S-Adenosyl-L-methionine + Coproporphyrinogen III + 2 NADPH + 2 Ferredoxin (oxidized form 4:2) -> 2 CO2 + 2 5'-Deoxyadenosine + 2 H+ + 2 L-Methionine + 2 NADP+ + Protoporphyrinogen IX + 2 Ferredoxin (reduced form 4:2) | cytosol | - | WP_015391018.1 | -
FRNDPR2r_1: Ferredoxin : nadp reductase | H+ + NADH + 2 NADP+ + Ferredoxin (reduced form 4:2) -> NAD+ + 2 NADPH + Ferredoxin (oxidized form 4:2) | cytosol | - | WP_015395129.1 | -
POR_2: Pyruvate synthase | CoA + Pyruvate + Ferredoxin (oxidized form 4:2) <-> Acetyl-CoA + CO2 + H+ + Ferredoxin (reduced form 4:2) | cytosol | - | WP_015394663.1 or WP_017810547.1 | -
NIT1b_1: Nitrogenase | 16 ATP + 16 H2O + 4 Ferredoxin (reduced form 4:2) + Nitrogen -> 16 ADP + 6 H+ + H2 + 2 Ammonium + 16 Phosphate + 4 Ferredoxin (oxidized form 4:2) | cytosol | - | (WP_015391507.1 and WP_015391508.1 and WP_015391518.1) or (WP_015391507.1 and WP_015391508.1 and WP_015393155.1) or (WP_015391507.1 and WP_015391518.1 and WP_015393159.1) or (WP_015391507.1 and WP_015393155.1 and WP_015393159.1) or (WP_015391508.1 and WP_015391518.1 and WP_015393158.1) or (WP_015391508.1 and WP_015393155.1 and WP_015393158.1) or (WP_015391518.1 and WP_015393158.1 and WP_015393159.1) or (WP_015393155.1 and WP_015393158.1 and WP_015393159.1) | -
CYSTL_1: Cystathionine b lyase | H2O + L Cystathionine -> L-Homocysteine + Ammonium + Pyruvate | cytosol | - | WP_015390439.1 | -
CYSTS_2: Cystathionine b synthase | L-Homocysteine + L-Serine -> H2O + L Cystathionine | cytosol | - | - | -